One subsystem of SRR9206459.asm1 (Gibbons-Lab/2021_microbiome_course_data), a genome-scale metabolic model of an organism or community that the file does not name: 7 reactions and 9 genes.
The model file names no subsystems; reactions are grouped by the subsystem or pathway that their identifiers have in BiGG, VMH, KEGG or MetaCyc, so a group may be only a fragment of its pathway.

- Choline + NADP+ => Betaine aldehyde + H+ + NADPH in the cytosol. CHOLD3, encoded by k141_2_87 or k141_50_212.
- Betaine aldehyde + H2O + NAD+ => Glycine betaine + 2 H+ + NADH in the cytosol. Betaine-aldehyde dehydrogenase (EC 1.2.1.8), no gene assigned.
- Glycine + H+ + Lipoylprotein S2X => S Aminomethyldihydrolipoylprotein CH6NS2X + CO2 in the cytosol. Glycine-cleavage complex (EC 1.4.4.2), encoded by k141_48_272 or (k141_2_208 and k141_48_272) or (k141_48_211 and k141_48_272) or (k141_47_172 and k141_48_211 and k141_48_272).
- 2-Oxobutanoate + CoA + NAD+ => CO2 + NADH + Propanoyl-CoA in the cytosol. 2-Oxobutanoate dehydrogenase, cytosolic, encoded by k141_17_129 or k141_47_172.
- L-Serine => 2-aminoprop-2-enoate + H2O + H+ in the cytosol. SERDA, encoded by k141_2_159.
- 2-aminoprop-2-enoate + H2O + H+ => Ammonium + Pyruvate in the cytosol. APDH, no gene assigned.
- L-Serine <=> D-Serine in the cytosol. Serine racemase (EC 5.1.1.10, 5.1.1.18), encoded by k141_61_41.

Genes: k141_2_87, k141_50_212, k141_48_272, k141_2_208, k141_48_211, k141_47_172, k141_17_129, k141_2_159, k141_61_41

Subsystem: Glycine, serine and threonine metabolism